Pathway: Biosynthesis of secondary metabolites - Corynebacterium sp. SCR221107 (part 2 of 2)
KEGG pathway cors01110
Organism: Corynebacterium sp. SCR221107 (Prokaryotes > Bacteria > Actinomycetota > Corynebacterium)
Projected from a reference pathway through KEGG orthologs, so not all of it need apply to this organism.

Further reactions:
* L-Arogenate <=> L-Phenylalanine. L-Arogenate <=> L-Phenylalanine + H2O + CO2 (R00691, EC 4.2.1.51). Catalysed by prephenate dehydratase: pheA.
* trans,trans-Farnesyl diphosphate <=> di-trans,poly-cis-Undecaprenyl diphosphate. trans,trans-Farnesyl diphosphate + 8 Isopentenyl diphosphate <=> di-trans,poly-cis-Undecaprenyl diphosphate + 8 Diphosphate (R06447, EC 2.5.1.31). Catalysed by undecaprenyl diphosphate synthase: PAB09_09565.
* Acetyl-CoA <=> Malonyl-CoA. ATP + Acetyl-CoA + HCO3- <=> ADP + Orthophosphate + Malonyl-CoA (R00742, EC 6.4.1.2). Catalysed by acetyl-CoA/propionyl-CoA/long-chain acyl-CoA carboxylase, biotin carboxylase, biotin carboxyl carrier protein: PAB09_02985.
* Acetate <=> Acetyl-CoA. ATP + Acetate + CoA <=> AMP + Diphosphate + Acetyl-CoA (R00235, EC 6.2.1.1). Catalysed by acetyl-CoA synthetase: PAB09_04705.
* Acetaldehyde <=> Acetate. Acetaldehyde + NADP+ + H2O <=> Acetate + NADPH + H+ (R00711, EC 1.2.1.-). Catalysed by aldehyde dehydrogenase: PAB09_11775.
* Malonyl-CoA <=> Dodecanoyl-[acyl-carrier protein]. Malonyl-CoA + Acetyl-CoA <=> Dodecanoyl-[acyl-carrier protein] (R11671). Catalysed by 3-oxoacyl-[acyl-carrier protein] reductase: PAB09_03860.
* Pyruvate <=> Phosphoenolpyruvate. ATP + Pyruvate <=> ADP + Phosphoenolpyruvate (R00200, EC 2.7.1.40). Catalysed by pyruvate kinase: pyk (PAB09_08600), PAB09_12300.
* Pyruvate <=> Acetyl-CoA. Pyruvate + CoA + NAD+ <=> Acetyl-CoA + CO2 + NADH + H+ (R00209, EC 1.2.1.104). Catalysed by pyruvate dehydrogenase E1 component: aceE (PAB09_09385); dihydrolipoyl dehydrogenase: lpdA; pyruvate dehydrogenase E2 component (dihydrolipoyllysine-residue acetyltransferase): sucB (PAB09_09065).
* Oxaloacetate <=> Phosphoenolpyruvate. GTP + Oxaloacetate <=> GDP + Phosphoenolpyruvate + CO2 (R00431, EC 4.1.1.32). Catalysed by phosphoenolpyruvate carboxykinase (GTP): PAB09_12030.
* Oxaloacetate <=> Phosphoenolpyruvate. ITP + Oxaloacetate <=> IDP + Phosphoenolpyruvate + CO2 (R00726, EC 4.1.1.32). Catalysed by phosphoenolpyruvate carboxykinase (GTP): PAB09_12030.
* L-Tyrosine <=> 3-(4-Hydroxyphenyl)pyruvate. L-Tyrosine + 2-Oxoglutarate <=> 3-(4-Hydroxyphenyl)pyruvate + L-Glutamate (R00734, EC 2.6.1.9). Catalysed by histidinol-phosphate aminotransferase: hisC, PAB09_08660, cobC.
* Isopentenyl diphosphate + Geranyl diphosphate <=> 2-cis,6-trans-Farnesyl diphosphate. Geranyl diphosphate + Isopentenyl diphosphate <=> 2-cis,6-trans-Farnesyl diphosphate + Diphosphate (R08528, EC 2.5.1.68). Catalysed by short-chain Z-isoprenyl diphosphate synthase: PAB09_04900.
* Dimethylallyl diphosphate <=> tRNA containing 6-isopentenyladenosine. Dimethylallyl diphosphate + tRNA adenine <=> Diphosphate + tRNA containing 6-isopentenyladenosine (R01122, EC 2.5.1.75). Catalysed by tRNA dimethylallyltransferase: miaA (PAB09_08035).
* Dimethylallyl diphosphate <=> 1-Hydroxy-2-methyl-2-butenyl 4-diphosphate. Dimethylallyl diphosphate + 2 Oxidized ferredoxin + H2O <=> 1-Hydroxy-2-methyl-2-butenyl 4-diphosphate + 2 Reduced ferredoxin + 2 H+ (R08210, EC 1.17.7.4). Catalysed by 4-hydroxy-3-methylbut-2-en-1-yl diphosphate reductase: PAB09_05010.
* 2,3-Dihydroxybenzoate <=> Enterochelin. 6 ATP + 3 2,3-Dihydroxybenzoate + 3 L-Serine <=> Enterochelin + 6 AMP + 6 Diphosphate (R07644, EC 6.3.2.14). Catalysed by enterobactin synthetase component D / holo-[acyl-carrier protein] synthase: PAB09_08195.
* (S)-2-Acetolactate <=> (R)-Acetoin. (S)-2-Acetolactate <=> (R)-Acetoin + CO2 (R02948, EC 4.1.1.5). Catalysed by acetolactate decarboxylase: budA (PAB09_05320).
* L-Valine <=> 3-Methyl-2-oxobutanoic acid. L-Valine + Pyruvate <=> 3-Methyl-2-oxobutanoic acid + L-Alanine (R01215, EC 2.6.1.66). Catalysed by alanine-synthesizing transaminase: PAB09_11910.
* 2-Oxoglutarate <=> Succinyl-CoA. 2-Oxoglutarate + CoA + NAD+ <=> Succinyl-CoA + CO2 + NADH + H+ (R08549, EC 1.2.1.105). Catalysed by dihydrolipoyl dehydrogenase: lpdA; multifunctional 2-oxoglutarate metabolism enzyme: PAB09_05395.
* L-Glutamate <=> 2-Oxoglutarate. 2 L-Glutamate + NADP+ <=> L-Glutamine + 2-Oxoglutarate + NADPH + H+ (R00114, EC 1.4.1.13). Catalysed by glutamate synthase (NADPH) large chain: gltB (PAB09_09135); glutamate synthase (NADPH) small chain: PAB09_09140.
* L-Glutamate <=> L-Glutamyl 5-phosphate. ATP + L-Glutamate <=> ADP + L-Glutamyl 5-phosphate (R00239, EC 2.7.2.11). Catalysed by glutamate 5-kinase: proB (PAB09_09845).
* L-Glutamate <=> N-Acetyl-L-glutamate. Acetyl-CoA + L-Glutamate <=> CoA + N-Acetyl-L-glutamate (R00259, EC 2.3.1.1). Catalysed by glutamate N-acetyltransferase / amino-acid N-acetyltransferase: argJ (PAB09_06515); N-acetylglutamate synthase: PAB09_11350.
* N-Acetyl-L-glutamate <=> N-Acetyl-L-glutamate 5-phosphate. ATP + N-Acetyl-L-glutamate <=> ADP + N-Acetyl-L-glutamate 5-phosphate (R02649, EC 2.7.2.8). Catalysed by acetylglutamate kinase: argB (PAB09_06520).
* Uroporphyrinogen I <=> Coproporphyrinogen I. Uroporphyrinogen I <=> Coproporphyrinogen I + 4 CO2 (R04972, EC 4.1.1.37). Catalysed by uroporphyrinogen decarboxylase: hemE.
* Coproporphyrinogen III <=> Coproporphyrin III. Coproporphyrinogen III + 3 Oxygen <=> Coproporphyrin III + 3 Hydrogen peroxide (R04178, EC 1.3.3.15). Catalysed by protoporphyrinogen/coproporphyrinogen III oxidase: PAB09_01835.
* Protoporphyrin <=> Magnesium protoporphyrin. ATP + Protoporphyrin + Magnesium cation + H2O <=> ADP + Orthophosphate + Magnesium protoporphyrin + 2 H+ (R03877, EC 6.6.1.1). Catalysed by magnesium chelatase subunit I: PAB09_08285.
* Heme <=> Heme O. Heme + H2O + trans,trans-Farnesyl diphosphate <=> Heme O + Diphosphate (R07411, EC 2.5.1.141). Catalysed by heme o synthase: PAB09_07315.
* Heme O <=> Heme A. Heme O + H2O + 2 Acceptor <=> Heme A + 2 Reduced acceptor (R07412, EC 1.17.99.9). Catalysed by heme a synthase: PAB09_07310.
* 3-Phospho-D-glycerate <=> 3-Phospho-D-glyceroyl phosphate. ATP + 3-Phospho-D-glycerate <=> ADP + 3-Phospho-D-glyceroyl phosphate (R01512, EC 2.7.2.3). Catalysed by phosphoglycerate kinase: PAB09_07360.
* 3-Phospho-D-glycerate <=> 3-Phosphonooxypyruvate. 3-Phospho-D-glycerate + NAD+ <=> 3-Phosphonooxypyruvate + NADH + H+ (R01513, EC 1.1.1.95). Catalysed by D-3-phosphoglycerate dehydrogenase / 2-oxoglutarate reductase: serA (PAB09_06060).
* L-Serine <=> Pyruvate. L-Serine <=> Pyruvate + Ammonia (R00220, EC 4.3.1.17, 4.3.1.19). Catalysed by L-serine dehydratase: PAB09_07605; threonine dehydratase: ilvA (PAB09_08730).
* L-Serine <=> O-Phospho-L-serine. O-Phospho-L-serine + H2O <=> L-Serine + Orthophosphate (R00582, EC 3.1.3.3). Catalysed by phosphoserine phosphatase: serB (PAB09_10410).
* O-Phospho-L-serine <=> 3-Phosphonooxypyruvate. O-Phospho-L-serine + 2-Oxoglutarate <=> 3-Phosphonooxypyruvate + L-Glutamate (R04173, EC 2.6.1.52). Catalysed by phosphoserine aminotransferase: serC (PAB09_04210).
* L-Cystathionine <=> L-Homocysteine. L-Cystathionine + H2O <=> L-Homocysteine + Ammonia + Pyruvate (R01286, EC 4.4.1.13). Catalysed by cysteine-S-conjugate beta-lyase: PAB09_09685.
* L-Homocysteine <=> L-Methionine. 5-Methyltetrahydrofolate + L-Homocysteine <=> Tetrahydrofolate + L-Methionine (R00946, EC 2.1.1.13). Catalysed by 5-methyltetrahydrofolate--homocysteine methyltransferase: metH (PAB09_07060).
* 2-(2'-Methylthio)ethylmalic acid <=> 3-(2'-Methylthio)ethylmalic acid (R08620, EC 4.2.1.170). Catalysed by 3-isopropylmalate/(R)-2-methylmalate dehydratase large subunit: leuC.
* 2-Oxo-5-methylthiopentanoic acid <=> Homomethionine. 2-Oxo-5-methylthiopentanoic acid + L-Amino acid <=> Homomethionine + 2-Oxo acid (R08622, EC 2.6.1.-). Catalysed by branched-chain amino acid aminotransferase: PAB09_09050.
* D-Glycerate <=> 2-Phospho-D-glycerate. D-Glycerate + ATP <=> 2-Phospho-D-glycerate + ADP (R08572, EC 2.7.1.165). Catalysed by glycerate 2-kinase: PAB09_08565.
* 2-Phospho-D-glycerate <=> Phosphoenolpyruvate. 2-Phospho-D-glycerate <=> Phosphoenolpyruvate + H2O (R00658, EC 4.2.1.11). Catalysed by enolase 1/2/3: eno (PAB09_04830).
* 2-Phospho-D-glycerate <=> 3-Phospho-D-glycerate (R01518, EC 5.4.2.11). Catalysed by 2,3-bisphosphoglycerate-dependent phosphoglycerate mutase: PAB09_01740.
* Ammonia <=> L-Glutamine. L-Glutamine + H2O <=> L-Glutamate + Ammonia (R00256, EC 6.3.5.5). Catalysed by carbamoyl-phosphate synthase large subunit: carB; carbamoyl-phosphate synthase small subunit: carA.
* L-Proline <=> (S)-1-Pyrroline-5-carboxylate. L-Proline + NAD+ <=> (S)-1-Pyrroline-5-carboxylate + NADH + H+ (R01248, EC 1.5.1.2). Catalysed by pyrroline-5-carboxylate reductase: proC (PAB09_01770).
* L-Proline <=> (S)-1-Pyrroline-5-carboxylate. L-Proline + NADP+ <=> (S)-1-Pyrroline-5-carboxylate + NADPH + H+ (R01251, EC 1.5.1.2). Catalysed by pyrroline-5-carboxylate reductase: proC.
* L-Proline <=> (S)-1-Pyrroline-5-carboxylate. L-Proline + Quinone <=> (S)-1-Pyrroline-5-carboxylate + Hydroquinone (R01253, EC 1.5.5.2). Catalysed by RHH-type transcriptional regulator, proline utilization regulon repressor / proline dehydrogenase / delta 1-pyrroline-5-carboxylate dehydrogenase: PAB09_11815.
* ATP + Glycerol <=> ADP + sn-Glycerol 3-phosphate (R00847, EC 2.7.1.30). Catalysed by glycerol kinase: glpK (PAB09_12210).
* Links sn-Glycerol 3-phosphate and Glycerol. sn-Glycerol 3-phosphate + H2O <=> Glycerol + Orthophosphate (R00841, EC 3.1.3.21). Catalysed by glycerol-1-phosphatase: PAB09_06585.
* Phosphatidate <=> CDP-diacylglycerol. CTP + Phosphatidate <=> Diphosphate + CDP-diacylglycerol (R01799, EC 2.7.7.41). Catalysed by phosphatidate cytidylyltransferase: PAB09_08350.
* Phosphatidate <=> 1-Acyl-sn-glycerol 3-phosphate. Phosphatidate + CoA <=> 1-Acyl-sn-glycerol 3-phosphate + Acyl-CoA (R02241, EC 2.3.1.51). Catalysed by 1-acyl-sn-glycerol-3-phosphate acyltransferase: PAB09_08965.
* Links Triacylglycerol and 1,2-Diacyl-sn-glycerol. Triacylglycerol + CoA <=> 1,2-Diacyl-sn-glycerol + Acyl-CoA (R02251, EC 2.3.1.20). Catalysed by diacylglycerol O-acyltransferase / trehalose O-mycolyltransferase / mycolyltransferase Ag85: PAB09_12150.
* ADP <=> ATP. ATP + NDP <=> ADP + Nucleoside triphosphate (R00331, EC 2.7.4.6). Catalysed by nucleoside-diphosphate kinase: ndk (PAB09_09880).
* L-Glutamate 5-semialdehyde <=> L-Glutamyl 5-phosphate. L-Glutamate 5-semialdehyde + Orthophosphate + NADP+ <=> L-Glutamyl 5-phosphate + NADPH + H+ (R03313, EC 1.2.1.41). Catalysed by glutamate-5-semialdehyde dehydrogenase: PAB09_09840.
* N-Acetyl-L-glutamate 5-semialdehyde <=> N-Acetyl-L-glutamate 5-phosphate. N-Acetyl-L-glutamate 5-semialdehyde + Orthophosphate + NADP+ <=> N-Acetyl-L-glutamate 5-phosphate + NADPH + H+ (R03443, EC 1.2.1.38). Catalysed by N-acetyl-gamma-glutamyl-phosphate reductase: argC (PAB09_06510).
* sn-Glycerol 3-phosphate <=> Glycerone phosphate. sn-Glycerol 3-phosphate + NAD+ <=> Glycerone phosphate + NADH + H+ (R00842, EC 1.1.1.94). Catalysed by glycerol-3-phosphate dehydrogenase (NAD(P)+): PAB09_06255.
* sn-Glycerol 3-phosphate <=> Glycerone phosphate. sn-Glycerol 3-phosphate + NADP+ <=> Glycerone phosphate + NADPH + H+ (R00844, EC 1.1.1.94). Catalysed by glycerol-3-phosphate dehydrogenase (NAD(P)+): PAB09_06255.
* D-Ribulose 5-phosphate <=> D-Xylulose 5-phosphate (R01529, EC 5.1.3.1). Catalysed by ribulose-phosphate 3-epimerase: rpe (PAB09_07415).
* 2-Polyprenyl-6-methoxy-1,4-benzoquinone <=> 2-Polyprenyl-3-methyl-6-methoxy-1,4-benzoquinone. 2-Polyprenyl-6-methoxy-1,4-benzoquinone + S-Adenosyl-L-methionine <=> 2-Polyprenyl-3-methyl-6-methoxy-1,4-benzoquinone + S-Adenosyl-L-homocysteine (R08774). Catalysed by demethylmenaquinone methyltransferase / 2-methoxy-6-polyprenyl-1,4-benzoquinol methylase: PAB09_01970.
* D-Fructose 6-phosphate <=> D-Fructose 1,6-bisphosphate. ATP + D-Fructose 6-phosphate <=> ADP + D-Fructose 1,6-bisphosphate (R00756, EC 2.7.1.11). Catalysed by ATP-dependent phosphofructokinase / diphosphate-dependent phosphofructokinase: PAB09_05950.
* D-Fructose 1,6-bisphosphate <=> Glycerone phosphate + D-Glyceraldehyde 3-phosphate (R01068, EC 4.1.2.13). Catalysed by fructose-bisphosphate aldolase, class II: fbaA (PAB09_11650).
* D-Glyceraldehyde 3-phosphate <=> Glycerone phosphate (R01015, EC 5.3.1.1). Catalysed by triosephosphate isomerase (TIM): tpiA (PAB09_07355).
* D-Glyceraldehyde 3-phosphate <=> 3-Phospho-D-glyceroyl phosphate. D-Glyceraldehyde 3-phosphate + Orthophosphate + NAD+ <=> 3-Phospho-D-glyceroyl phosphate + NADH + H+ (R01061, EC 1.2.1.12). Catalysed by glyceraldehyde 3-phosphate dehydrogenase (phosphorylating): PAB09_04645, gap (PAB09_07365).
* D-Glyceraldehyde 3-phosphate + D-Fructose 6-phosphate <=> D-Erythrose 4-phosphate + D-Xylulose 5-phosphate. D-Fructose 6-phosphate + D-Glyceraldehyde 3-phosphate <=> D-Erythrose 4-phosphate + D-Xylulose 5-phosphate (R01067, EC 2.2.1.1). Catalysed by transketolase: tkt (PAB09_07320).
* D-Glyceraldehyde 3-phosphate + Sedoheptulose 7-phosphate <=> D-Xylulose 5-phosphate + D-Ribose 5-phosphate. Sedoheptulose 7-phosphate + D-Glyceraldehyde 3-phosphate <=> D-Ribose 5-phosphate + D-Xylulose 5-phosphate (R01641, EC 2.2.1.1). Catalysed by transketolase: tkt.
* D-Ribose 5-phosphate <=> 5-Phospho-alpha-D-ribose 1-diphosphate. ATP + D-Ribose 5-phosphate <=> AMP + 5-Phospho-alpha-D-ribose 1-diphosphate (R01049, EC 2.7.6.1). Catalysed by ribose-phosphate pyrophosphokinase: PAB09_04790.
* D-Ribose 5-phosphate <=> D-Ribulose 5-phosphate (R01056, EC 5.3.1.6). Catalysed by ribose 5-phosphate isomerase B: PAB09_09985.
* D-Glyceraldehyde 3-phosphate + Sedoheptulose 7-phosphate <=> D-Erythrose 4-phosphate + D-Fructose 6-phosphate. Sedoheptulose 7-phosphate + D-Glyceraldehyde 3-phosphate <=> D-Erythrose 4-phosphate + D-Fructose 6-phosphate (R08575, EC 2.2.1.2). Catalysed by transaldolase: tal (PAB09_07325).
* D-Fructose 6-phosphate <=> D-Fructose 1,6-bisphosphate. D-Fructose 1,6-bisphosphate + H2O <=> D-Fructose 6-phosphate + Orthophosphate (R00762, EC 3.1.3.11). Catalysed by fructose-1,6-bisphosphatase II: glpX (PAB09_04990).
* D-Fructose 6-phosphate <=> D-Fructose 1,6-bisphosphate. Diphosphate + D-Fructose 6-phosphate <=> Orthophosphate + D-Fructose 1,6-bisphosphate (R00764, EC 2.7.1.90). Catalysed by ATP-dependent phosphofructokinase / diphosphate-dependent phosphofructokinase: PAB09_05950.
* L-2-Aminoadipate <=> 2-Oxoadipate. L-2-Aminoadipate + 2-Oxoglutarate <=> 2-Oxoadipate + L-Glutamate (R01939, EC 2.6.1.39). Catalysed by 2-aminoadipate transaminase: PAB09_12825.
* 2-Oxoadipate <=> Glutaryl-CoA. 2-Oxoadipate + CoA + NAD+ <=> Glutaryl-CoA + CO2 + NADH + H+ (R01933, EC 1.2.1.-). Catalysed by dihydrolipoyl dehydrogenase: lpdA.
* Glutaryl-CoA <=> Crotonoyl-CoA. Glutaryl-CoA + Electron-transferring flavoprotein <=> Crotonoyl-CoA + Reduced electron-transferring flavoprotein + CO2 (R02488, EC 1.3.8.6). Catalysed by glutaryl-CoA dehydrogenase: PAB09_01000, PAB09_04715.
* Indole <=> L-Tryptophan. L-Serine + Indole <=> L-Tryptophan + H2O (R00674, EC 4.2.1.20). Catalysed by tryptophan synthase alpha chain: trpA; tryptophan synthase beta chain: trpB.
* Propanoyl-CoA <=> (S)-Methylmalonyl-CoA. ATP + Propanoyl-CoA + HCO3- <=> ADP + Orthophosphate + (S)-Methylmalonyl-CoA (R01859, EC 6.4.1.3). Catalysed by acetyl-CoA/propionyl-CoA/long-chain acyl-CoA carboxylase, biotin carboxylase, biotin carboxyl carrier protein: PAB09_02985; propionyl-CoA/long-chain acyl-CoA carboxylase carboxyl transferase subunit: PAB09_03020, PAB09_03025; acyl-CoA carboxylase epsilon subunit: PAB09_03015.
* Prephenate <=> 3-(4-Hydroxyphenyl)pyruvate. Prephenate + NAD+ <=> 3-(4-Hydroxyphenyl)pyruvate + CO2 + NADH + H+ (R01728, EC 1.3.1.12). Catalysed by prephenate dehydrogenase: PAB09_01020.
* Isocitrate <=> Oxalosuccinate. Isocitrate + NADP+ <=> Oxalosuccinate + NADPH + H+ (R01899, EC 1.1.1.42). Catalysed by isocitrate dehydrogenase: PAB09_02895.
* Oxalosuccinate <=> 2-Oxoglutarate. Oxalosuccinate <=> 2-Oxoglutarate + CO2 (R00268, EC 1.1.1.42). Catalysed by isocitrate dehydrogenase: PAB09_02895.
* (S)-Malate <=> Oxaloacetate. (S)-Malate + Quinone <=> Oxaloacetate + Hydroquinone (R00361, EC 1.1.5.4). Catalysed by malate dehydrogenase (quinone): mqo (PAB09_08290).
* (S)-Malate <=> Fumarate. (S)-Malate <=> Fumarate + H2O (R01082, EC 4.2.1.2). Catalysed by fumarate hydratase, class II: PAB09_04985.
* D-Glucose 1-phosphate <=> alpha-D-Glucose 6-phosphate (R00959, EC 5.4.2.2). Catalysed by phosphoglucomutase: pgm (PAB09_10480).
* alpha-D-Glucose 6-phosphate <=> beta-D-Glucose 6-phosphate (R02739, EC 5.1.3.15). Catalysed by glucose-6-phosphate 1-epimerase: PAB09_12650.
* beta-D-Glucose 6-phosphate <=> D-Glucono-1,5-lactone 6-phosphate. beta-D-Glucose 6-phosphate + NADP+ <=> D-Glucono-1,5-lactone 6-phosphate + NADPH + H+ (R02736, EC 1.1.1.363, 1.1.1.49). Catalysed by glucose-6-phosphate 1-dehydrogenase: zwf (PAB09_07330).
* D-Glucono-1,5-lactone 6-phosphate <=> 6-Phospho-D-gluconate. D-Glucono-1,5-lactone 6-phosphate + H2O <=> 6-Phospho-D-gluconate (R02035, EC 3.1.1.31). Catalysed by 6-phosphogluconolactonase: pgl (PAB09_07340).
* 6-Phospho-D-gluconate <=> D-Ribulose 5-phosphate. 6-Phospho-D-gluconate + NADP+ <=> D-Ribulose 5-phosphate + CO2 + NADPH + H+ (R01528, EC 1.1.1.44). Catalysed by 6-phosphogluconate dehydrogenase: gndA (PAB09_06805).
* 6-Phospho-D-gluconate <=> D-Ribulose 5-phosphate. 6-Phospho-D-gluconate + NAD+ <=> D-Ribulose 5-phosphate + CO2 + NADH + H+ (R10221, EC 1.1.1.343). Catalysed by 6-phosphogluconate dehydrogenase: gndA.
* beta-D-Glucose 6-phosphate <=> D-Glucono-1,5-lactone 6-phosphate. beta-D-Glucose 6-phosphate + NAD+ <=> D-Glucono-1,5-lactone 6-phosphate + NADH + H+ (R10907, EC 1.1.1.363). Catalysed by glucose-6-phosphate 1-dehydrogenase: zwf.
* D-Glucose 1-phosphate <=> D-Glucose 6-phosphate (R08639, EC 5.4.2.2). Catalysed by phosphoglucomutase: pgm.
* D-Glucose 6-phosphate <=> D-Glucose. ATP + D-Glucose <=> ADP + D-Glucose 6-phosphate (R00299, EC 2.7.1.2). Catalysed by glucokinase: PAB09_03295, PAB09_08970.
* D-Glucose 6-phosphate <=> 1D-myo-Inositol 3-phosphate (R07324, EC 5.5.1.4). Catalysed by myo-inositol-1-phosphate synthase: PAB09_11685.
* 1D-myo-Inositol 3-phosphate <=> myo-Inositol. 1D-myo-Inositol 3-phosphate + H2O <=> myo-Inositol + Orthophosphate (R01187, EC 3.1.3.25). Catalysed by myo-inositol-1(or 4)-monophosphatase: PAB09_07875, PAB09_08630.
* Starch <=> D-Glucose 1-phosphate. Starch + Orthophosphate <=> Amylose + D-Glucose 1-phosphate (R02111, EC 2.4.1.1). Catalysed by glycogen phosphorylase: PAB09_08595; 4-alpha-glucanotransferase: malQ (PAB09_09635); pullulanase: pulA (PAB09_02305).
* L-Homoserine <=> O-Succinyl-L-homoserine. Succinyl-CoA + L-Homoserine <=> CoA + O-Succinyl-L-homoserine (R01777, EC 2.3.1.46). Catalysed by homoserine O-acetyltransferase/O-succinyltransferase: PAB09_02885.
* O-Succinyl-L-homoserine <=> Succinate + L-Cystathionine. O-Succinyl-L-homoserine + L-Cysteine <=> L-Cystathionine + Succinate (R03260, EC 2.5.1.48). Catalysed by cystathionine gamma-synthase: PAB09_10015.
* Succinate <=> Succinyl-CoA. ATP + Succinate + CoA <=> ADP + Orthophosphate + Succinyl-CoA (R00405, EC 6.2.1.5). Catalysed by succinyl-CoA synthetase alpha subunit: sucD (PAB09_00125); succinyl-CoA synthetase beta subunit: sucC (PAB09_00120).
* Succinate <=> Fumarate. Quinone + Succinate <=> Hydroquinone + Fumarate (R02164, EC 1.3.5.1). Catalysed by succinate dehydrogenase flavoprotein subunit: PAB09_01675; succinate dehydrogenase iron-sulfur subunit: PAB09_01680; succinate dehydrogenase cytochrome b subunit: PAB09_01670.
* Succinate <=> Succinyl-CoA. Succinyl-CoA + Acetate <=> Acetyl-CoA + Succinate (R10343, EC 2.8.3.18). Catalysed by succinyl-CoA:acetate CoA-transferase: PAB09_10610.
* L-Threonine <=> Glycine. L-Threonine <=> Glycine + Acetaldehyde (R00751, EC 4.1.2.48). Catalysed by threonine aldolase: PAB09_00480.
* L-Threonine <=> 2-Oxobutanoate. L-Threonine <=> 2-Oxobutanoate + Ammonia (R00996, EC 4.3.1.19). Catalysed by threonine dehydratase: ilvA.
* Fe-coproporphyrin III <=> Coproporphyrin III. Fe-coproporphyrin III + 2 H+ <=> Coproporphyrin III + Fe2+ (R11329, EC 4.99.1.9). Catalysed by protoporphyrin/coproporphyrin ferrochelatase: PAB09_07175.
* Aminofructose 6-phosphate <=> Iminoerythrose 4-phosphate. Aminofructose 6-phosphate + D-Ribose 5-phosphate <=> Iminoerythrose 4-phosphate + Sedoheptulose 7-phosphate (R06590, EC 2.2.1.1). Catalysed by transketolase: tkt.
* AMP <=> ADP. ATP + AMP <=> 2 ADP (R00127, EC 2.7.4.3). Catalysed by adenylate kinase: PAB09_02470.
* IMP <=> 1-(5'-Phosphoribosyl)-5-formamido-4-imidazolecarboxamide. IMP + H2O <=> 1-(5'-Phosphoribosyl)-5-formamido-4-imidazolecarboxamide (R01127, EC 3.5.4.10). Catalysed by phosphoribosylaminoimidazolecarboxamide formyltransferase / IMP cyclohydrolase: purH (PAB09_04385).
* IMP <=> Xanthosine 5'-phosphate. IMP + NAD+ + H2O <=> Xanthosine 5'-phosphate + NADH + H+ (R01130, EC 1.1.1.205). Catalysed by IMP dehydrogenase: guaB (PAB09_02695), PAB09_02700.
* Xanthosine 5'-phosphate <=> Xanthine. Xanthosine 5'-phosphate + Diphosphate <=> Xanthine + 5-Phospho-alpha-D-ribose 1-diphosphate (R02142, EC 2.4.2.8). Catalysed by hypoxanthine phosphoribosyltransferase: hpt (PAB09_11175).
* Xanthosine 5'-phosphate <=> Xanthosine. Xanthosine 5'-phosphate + H2O <=> Xanthosine + Orthophosphate (R02719, EC 3.1.3.5). Catalysed by 5'-nucleotidase: PAB09_00675.
* Xanthosine <=> Xanthine. Xanthosine + H2O <=> Xanthine + D-Ribose (R02143, EC 3.2.2.1). Catalysed by purine nucleosidase: PAB09_05430.
* L-Asparagine <=> L-Aspartate. L-Asparagine + H2O <=> L-Aspartate + Ammonia (R00485, EC 3.5.1.1). Catalysed by L-asparaginase: PAB09_08770.
* Sulfate <=> Adenylyl sulfate. ATP + Sulfate <=> Diphosphate + Adenylyl sulfate (R00529, EC 2.7.7.4). Catalysed by sulfate adenylyltransferase subunit 1: PAB09_11840; sulfate adenylyltransferase subunit 2: PAB09_11845.
* L-Asparagine <=> L-Aspartate. ATP + L-Aspartate + L-Glutamine + H2O <=> AMP + Diphosphate + L-Asparagine + L-Glutamate (R00578, EC 6.3.5.4). Catalysed by asparagine synthase (glutamine-hydrolysing): asnB (PAB09_09015).
* (S)-Lactate <=> Pyruvate. (S)-Lactate + NAD+ <=> Pyruvate + NADH + H+ (R00703, EC 1.1.1.27). Catalysed by L-lactate dehydrogenase: PAB09_12330.
* Ethanol <=> Acetaldehyde. Ethanol + NADP+ <=> Acetaldehyde + NADPH + H+ (R00746, EC 1.1.1.2). Catalysed by alcohol dehydrogenase (NADP+): PAB09_00770, PAB09_05925.
* Ethanol <=> Acetaldehyde. Ethanol + NAD+ <=> Acetaldehyde + NADH + H+ (R00754, EC 1.1.1.1). Catalysed by alcohol dehydrogenase, propanol-preferring: PAB09_11770.
* 5-Phosphoribosylamine <=> 5-Phospho-alpha-D-ribose 1-diphosphate. 5-Phosphoribosylamine + Diphosphate + L-Glutamate <=> L-Glutamine + 5-Phospho-alpha-D-ribose 1-diphosphate + H2O (R01072, EC 2.4.2.14). Catalysed by amidophosphoribosyltransferase: purF (PAB09_10690).
* L-Leucine <=> 4-Methyl-2-oxopentanoate. L-Leucine + 2-Oxoglutarate <=> 4-Methyl-2-oxopentanoate + L-Glutamate (R01090, EC 2.6.1.42). Catalysed by branched-chain amino acid aminotransferase: PAB09_09050.
* Butanoyl-CoA <=> Crotonoyl-CoA. Butanoyl-CoA + FAD <=> FADH2 + Crotonoyl-CoA (R01175, EC 1.3.3.6). Catalysed by acyl-CoA oxidase: PAB09_03850.
* alpha-D-Glucose <=> beta-D-Glucose (R01602, EC 5.1.3.3). Catalysed by aldose 1-epimerase: PAB09_05525.
* beta-D-Glucose <=> beta-D-Glucose 6-phosphate. ATP + beta-D-Glucose <=> ADP + beta-D-Glucose 6-phosphate (R01600, EC 2.7.1.2). Catalysed by glucokinase: PAB09_03295, PAB09_08970.
* beta-D-Glucose <=> beta-D-Glucose 6-phosphate. Polyphosphate + beta-D-Glucose <=> Polyphosphate + beta-D-Glucose 6-phosphate (R02187, EC 2.7.1.63). Catalysed by polyphosphate glucokinase: PAB09_07880.
* Apo-[acyl-carrier protein] <=> Acyl-carrier protein. CoA + Apo-[acyl-carrier protein] <=> Adenosine 3',5'-bisphosphate + Acyl-carrier protein (R01625, EC 2.7.8.7). Catalysed by holo-[acyl-carrier protein] synthase: PAB09_10310; enterobactin synthetase component D / holo-[acyl-carrier protein] synthase: PAB09_08195.
* alpha-D-Glucose <=> alpha-D-Glucose 6-phosphate. ATP + alpha-D-Glucose <=> ADP + alpha-D-Glucose 6-phosphate (R01786, EC 2.7.1.2). Catalysed by glucokinase: PAB09_03295, PAB09_08970.
* alpha-D-Glucose <=> alpha-D-Glucose 6-phosphate. Polyphosphate + alpha-D-Glucose <=> Polyphosphate + alpha-D-Glucose 6-phosphate (R02189, EC 2.7.1.63). Catalysed by polyphosphate glucokinase: PAB09_07880.
* N-Acetylornithine <=> N-Acetyl-L-glutamate 5-semialdehyde. N-Acetylornithine + 2-Oxoglutarate <=> N-Acetyl-L-glutamate 5-semialdehyde + L-Glutamate (R02283, EC 2.6.1.11). Catalysed by acetylornithine/N-succinyldiaminopimelate aminotransferase: PAB09_06525.
* (S)-3-Hydroxybutanoyl-CoA <=> Crotonoyl-CoA. (S)-3-Hydroxybutanoyl-CoA <=> Crotonoyl-CoA + H2O (R03026, EC 4.2.1.17). Catalysed by enoyl-CoA hydratase: PAB09_04670.
* 5-Phosphoribosylamine <=> 5'-Phosphoribosylglycinamide. ATP + 5-Phosphoribosylamine + Glycine <=> ADP + Orthophosphate + 5'-Phosphoribosylglycinamide (R04144, EC 6.3.4.13). Catalysed by phosphoribosylamine---glycine ligase: purD (PAB09_10790).
* 5'-Phosphoribosylglycinamide <=> 5'-Phosphoribosyl-N-formylglycinamide. 10-Formyltetrahydrofolate + 5'-Phosphoribosylglycinamide <=> Tetrahydrofolate + 5'-Phosphoribosyl-N-formylglycinamide (R04325, EC 2.1.2.2). Catalysed by phosphoribosylglycinamide formyltransferase 1: purN (PAB09_04380).
* 5'-Phosphoribosyl-N-formylglycinamide <=> 2-(Formamido)-N1-(5'-phosphoribosyl)acetamidine. ATP + 5'-Phosphoribosyl-N-formylglycinamide + L-Glutamine + H2O <=> ADP + Orthophosphate + 2-(Formamido)-N1-(5'-phosphoribosyl)acetamidine + L-Glutamate (R04463, EC 6.3.5.3). Catalysed by phosphoribosylformylglycinamidine synthase: PAB09_00220.
* 2-(Formamido)-N1-(5'-phosphoribosyl)acetamidine <=> Aminoimidazole ribotide. ATP + 2-(Formamido)-N1-(5'-phosphoribosyl)acetamidine <=> ADP + Orthophosphate + Aminoimidazole ribotide (R04208, EC 6.3.3.1). Catalysed by phosphoribosylformylglycinamidine cyclo-ligase: purM (PAB09_10685).
* Aminoimidazole ribotide <=> 5-Carboxyamino-1-(5-phospho-D-ribosyl)imidazole. ATP + Aminoimidazole ribotide + HCO3- <=> ADP + Orthophosphate + 5-Carboxyamino-1-(5-phospho-D-ribosyl)imidazole (R07404, EC 6.3.4.18). Catalysed by 5-(carboxyamino)imidazole ribonucleotide synthase: PAB09_03040.
* 5-Carboxyamino-1-(5-phospho-D-ribosyl)imidazole <=> 1-(5-Phospho-D-ribosyl)-5-amino-4-imidazolecarboxylate (R07405, EC 5.4.99.18). Catalysed by 5-(carboxyamino)imidazole ribonucleotide mutase: purE (PAB09_03045).
* 1-(5-Phospho-D-ribosyl)-5-amino-4-imidazolecarboxylate <=> 1-(5'-Phosphoribosyl)-5-amino-4-(N-succinocarboxamide)-imidazole. ATP + 1-(5-Phospho-D-ribosyl)-5-amino-4-imidazolecarboxylate + L-Aspartate <=> ADP + Orthophosphate + 1-(5'-Phosphoribosyl)-5-amino-4-(N-succinocarboxamide)-imidazole (R04591, EC 6.3.2.6). Catalysed by phosphoribosylaminoimidazole-succinocarboxamide synthase: PAB09_10760.
* 1-(5'-Phosphoribosyl)-5-amino-4-(N-succinocarboxamide)-imidazole <=> 1-(5'-Phosphoribosyl)-5-amino-4-imidazolecarboxamide. 1-(5'-Phosphoribosyl)-5-amino-4-(N-succinocarboxamide)-imidazole <=> Fumarate + 1-(5'-Phosphoribosyl)-5-amino-4-imidazolecarboxamide (R04559, EC 4.3.2.2). Catalysed by adenylosuccinate lyase: purB (PAB09_10770).
* 1-(5'-Phosphoribosyl)-5-amino-4-imidazolecarboxamide <=> 1-(5'-Phosphoribosyl)-5-formamido-4-imidazolecarboxamide. 10-Formyltetrahydrofolate + 1-(5'-Phosphoribosyl)-5-amino-4-imidazolecarboxamide <=> Tetrahydrofolate + 1-(5'-Phosphoribosyl)-5-formamido-4-imidazolecarboxamide (R04560, EC 2.1.2.3). Catalysed by phosphoribosylaminoimidazolecarboxamide formyltransferase / IMP cyclohydrolase: purH.
* 5'-Phosphoribosylglycinamide <=> 5'-Phosphoribosyl-N-formylglycinamide. Formate + ATP + 5'-Phosphoribosylglycinamide <=> ADP + Orthophosphate + 5'-Phosphoribosyl-N-formylglycinamide (R06974, EC 6.3.1.21). Catalysed by phosphoribosylglycinamide formyltransferase 2: PAB09_11465.
* (2S,3S)-3-Hydroxy-2-methylbutanoyl-CoA <=> 2-Methylbut-2-enoyl-CoA. (2S,3S)-3-Hydroxy-2-methylbutanoyl-CoA <=> 2-Methylbut-2-enoyl-CoA + H2O (R04204, EC 4.2.1.17). Catalysed by enoyl-CoA hydratase: PAB09_04670.
* 2-Octaprenyl-6-methoxy-1,4-benzoquinone <=> 2-Octaprenyl-3-methyl-6-methoxy-1,4-benzoquinone. 2-Octaprenyl-6-methoxy-1,4-benzoquinone + S-Adenosyl-L-methionine <=> 2-Octaprenyl-3-methyl-6-methoxy-1,4-benzoquinone + S-Adenosyl-L-homocysteine (R04990). Catalysed by demethylmenaquinone methyltransferase / 2-methoxy-6-polyprenyl-1,4-benzoquinol methylase: PAB09_01970.
* Very-long-chain acyl-CoA <=> Very-long-chain alpha-carboxyacyl-CoA. ATP + Very-long-chain acyl-CoA + HCO3- <=> ADP + Orthophosphate + Very-long-chain alpha-carboxyacyl-CoA (R13256, EC 6.4.1.-). Catalysed by acetyl-CoA/propionyl-CoA/long-chain acyl-CoA carboxylase, biotin carboxylase, biotin carboxyl carrier protein: PAB09_02985; long-chain acyl-CoA carboxylase carboxyl transferase subunit: PAB09_12095; propionyl-CoA/long-chain acyl-CoA carboxylase carboxyl transferase subunit: PAB09_03020, PAB09_03025; acyl-CoA carboxylase epsilon subunit: PAB09_03015.
* Meromycolic acid <=> Meromycoloyl-[acp Pks13]. ATP + Meromycolic acid + Acyl-carrier protein <=> AMP + Diphosphate + Meromycoloyl-[acp Pks13] (R13274, EC 6.2.1.-). Catalysed by fatty acyl-AMP ligase FadD32: PAB09_12125.
* Trehalose mycolic-beta-ketoester <=> Trehalose monomycolate. Trehalose monomycolate + NADP+ <=> Trehalose mycolic-beta-ketoester + NADPH + H+ (R13276). Catalysed by mycolic acid reductase: cmrA (PAB09_10135).
* Trehalose monomycolate <=> Trehalose dimycolate + alpha,alpha-Trehalose. 2 Trehalose monomycolate <=> alpha,alpha-Trehalose + Trehalose dimycolate (R13277, EC 2.3.1.122). Catalysed by diacylglycerol O-acyltransferase / trehalose O-mycolyltransferase / mycolyltransferase Ag85: PAB09_12150.
* Links Sinigrin and Sinigrin-6-phosphate. Sinigrin + Protein N(pi)-phospho-L-histidine <=> Sinigrin-6-phosphate + Protein histidine (R13791, EC 2.7.1.-). Catalysed by beta-glucoside PTS system EIICBA component: PAB09_06400.
* UDP-glucose <=> D-Glucose 1-phosphate. UTP + D-Glucose 1-phosphate <=> Diphosphate + UDP-glucose (R00289, EC 2.7.7.9). Catalysed by UTP--glucose-1-phosphate uridylyltransferase: PAB09_04490.
* D-Fructose <=> D-Fructose 6-phosphate. ATP + D-Fructose <=> ADP + D-Fructose 6-phosphate (R00760, EC 2.7.1.4). Catalysed by fructokinase: PAB09_11035.
* Sucrose <=> D-Fructose. Sucrose + H2O <=> D-Fructose + D-Glucose (R00801, EC 3.2.1.26). Catalysed by beta-fructofuranosidase: PAB09_02340, PAB09_05315.
* UDP-glucose <=> alpha,alpha'-Trehalose 6-phosphate. UDP-glucose + alpha-D-Glucose 6-phosphate <=> UDP + alpha,alpha'-Trehalose 6-phosphate (R02737, EC 2.4.1.15). Catalysed by trehalose 6-phosphate synthase: PAB09_10890.
* alpha,alpha'-Trehalose 6-phosphate <=> alpha,alpha-Trehalose. alpha,alpha'-Trehalose 6-phosphate + H2O <=> alpha,alpha-Trehalose + Orthophosphate (R02778, EC 3.1.3.12). Catalysed by trehalose 6-phosphate phosphatase: otsB (PAB09_10900).
* Enzyme N6-(dihydrolipoyl)lysine + NAD+ <=> Enzyme N6-(lipoyl)lysine + NADH + H+ (R07618, EC 1.8.1.4). Catalysed by dihydrolipoyl dehydrogenase: lpdA.

Other genes on the map:
* pks13 (PAB09_12100): (GenBank) polyketide synthase Pks13 [K12437]

Modules complete in this genome:
* Valine/isoleucine biosynthesis, pyruvate => valine / 2-oxobutanoate => isoleucine (M00019)
* Cysteine biosynthesis, serine => cysteine (M00021)
* Shikimate pathway, phosphoenolpyruvate + erythrose-4P => chorismate (M00022)
* Tryptophan biosynthesis, chorismate => tryptophan (M00023)
* C10-C20 isoprenoid biosynthesis, bacteria (M00364)
* C10-C20 isoprenoid biosynthesis, archaea (M00365)
* Histidine biosynthesis, PRPP => histidine (M00026)
* Glyoxylate cycle (M00012)
* Threonine biosynthesis, aspartate => homoserine => threonine (M00018)
* C5 isoprenoid biosynthesis, non-mevalonate pathway (M00096)
* Leucine biosynthesis, 2-oxoisovalerate => 2-oxoisocaproate (M00432)
* dTDP-L-Rha biosynthesis, Glc-1P => dTDP-L-Rha (M00793)
